filtered-Reactions.tbl (DriesClose/Validation-PaRMMoSaHN): pentachlorophenol degradation
Organism: an organism or community that the file does not name
3 reactions and 1 gene.

1. 3-oxoadipate:NAD+ oxidoreductase (rxn02141_c0), EC 1.3.1.32
   H+ + NADH + Maleylacetate => NAD + 3-Oxoadipate  (cytosol)
   Genes: BCPNCO_18690

2. 3-oxoadipate:NADP+ oxidoreductase (rxn02142_c0), EC 1.3.1.32
   H+ + NADPH + Maleylacetate => NADP + 3-Oxoadipate  (cytosol)
   Genes: BCPNCO_18690

3. maleylacetate reductase (rxn16086_c0), EC 1.3.1.32
   H+ + NADH + 5-Methylmaleylacetate => NAD + 2-Methyl-3-oxoadipate  (cytosol)
   Genes: BCPNCO_18690